Butanoate metabolism in Chlamydia trachomatis K/SotonK1
Subsystem of Path2Models BMID000000142382, a genome-scale metabolic model of Chlamydia trachomatis K/SotonK1. It holds 5 reactions and 7 genes.
The model assigns no subsystems; reactions are grouped by the KEGG pathway of their KEGG reaction, so a group may be only a fragment of its pathway. Arrows are two-way because the pipeline did not curate directions.

- succinate(2-) + Ubiquinone ⇌ Ubiquinol + fumarate(2-) in the intracellular. Succinate:ubiquinone oxidoreductase (EC 1.3.5.1), encoded by SOTONK1_00624 or SOTONK1_00625 or SOTONK1_00627.
- H(+) + butanoyl-CoA + NADPH ⇌ butanal + CoA + NADP(+) in the intracellular. butanal:NADP+ oxidoreductase (CoA-acylating) (EC 1.2.1.10, 1.2.1.57), no gene assigned.
- H(+) + butanal + NADPH ⇌ butan-1-ol + NADP(+) in the intracellular. R03545 (EC 1.1.1.-), no gene assigned.
- CoA + pyruvate ⇌ acetyl-CoA(4-) + formate in the intracellular. Acetyl-CoA:formate C-acetyltransferase (EC 1.97.1.4, 2.3.1.54), encoded by SOTONK1_00254 or SOTONK1_00255 or SOTONK1_00256 or SOTONK1_00590.
- H(+) + CO(2) + reduced ferredoxin + acetyl-CoA(4-) ⇌ CoA + oxidized ferredoxin + pyruvate in the intracellular. pyruvate:ferredoxin 2-oxidoreductase (CoA-acetylating) (EC 1.2.7.-, 1.2.7.1), encoded by SOTONK1_00254 or SOTONK1_00255 or SOTONK1_00256 or SOTONK1_00590.